One subsystem of Lactobacillus plantarum JDM1 (Tjmoutinho/Lactobacillus), a genome-scale metabolic model of Lactiplantibacillus plantarum JDM1: 7 reactions and 6 genes.
The model file names no subsystems; reactions are grouped by the subsystem or pathway that their identifiers have in BiGG, VMH, KEGG or MetaCyc, so a group may be only a fragment of its pathway.

1. rxn04723, EC 1.2.1.-
   H2O + NAD + 3-Methylsalicylaldehyde <-> NADH + 2 H+ + 3-Methylsalicylate  (cytosol)
   Genes: 644042_._3_._peg_._2084

2. (2-naphthyl)methanol:NAD+ oxidoreductase, EC 1.1.1.1
   NAD + (2-Naphthyl)methanol <-> NADH + H+ + 2-Naphthaldehyde  (cytosol)
   Genes: 644042_._3_._peg_._1404 or 644042_._3_._peg_._2330 or 644042_._3_._peg_._2458 or 644042_._3_._peg_._288 or 644042_._3_._peg_._2954

3. rxn04737, EC 1.2.1.-
   H2O + NAD + 2-Naphthaldehyde <-> NADH + 2 H+ + 2-Naphthoic acid  (cytosol)
   Genes: 644042_._3_._peg_._2084

4. salicylaldehyde:NAD+ oxidoreductase, EC 1.2.1.-, 1.2.1.65
   H2O + NAD + Salicylaldehyde <-> NADH + 2 H+ + SALC  (cytosol)
   Genes: 644042_._3_._peg_._2084

5. 1-hydroxymethylnaphthalene:NAD+ oxidoreductase, EC 1.1.1.1
   NAD + 1-Naphthalenemethanol <-> NADH + H+ + 1-Naphthaldehyde  (cytosol)
   Genes: 644042_._3_._peg_._1404 or 644042_._3_._peg_._2330 or 644042_._3_._peg_._2458 or 644042_._3_._peg_._288 or 644042_._3_._peg_._2954

6. rxn04727, EC 1.2.1.-
   H2O + NAD + 1-Naphthaldehyde <-> NADH + 2 H+ + 1-Naphthoic acid  (cytosol)
   Genes: 644042_._3_._peg_._2084

7. rxn04744, EC 1.2.1.-
   H2O + NAD + 4-Hydroxymethylsalicylaldehyde <-> NADH + 2 H+ + 4-Hydroxymethylsalicylate  (cytosol)
   Genes: 644042_._3_._peg_._2084

Genes: 644042_._3_._peg_._2084, 644042_._3_._peg_._1404, 644042_._3_._peg_._2330, 644042_._3_._peg_._2458, 644042_._3_._peg_._288, 644042_._3_._peg_._2954

Subsystem: Naphthalene degradation